Cardiolipin Biosynthesis CL(15:0/a-17:0/i-18:0/22:0) (SMP0222756)

Organism: Homo sapiens
Category: Metabolite Pathway / Metabolic

Description:
Cardiolipin (CL) is an important component of the inner mitochondrial membrane where it constitutes about 20% of the total lipid composition. It is essential for the optimal function of numerous enzymes that are involved in mitochondrial energy metabolism (Wikipedia). Cardiolipin biosynthesis occurs mainly in the mitochondria, but there also exists an alternative synthesis route for CDP-diacylglycerol that takes place in the endoplasmic reticulum. This second route may supplement this pathway. All membrane-localized enzymes are coloured dark green in the image. First, dihydroxyacetone phosphate (or glycerone phosphate) from glycolysis is used by the cytosolic enzyme glycerol-3-phosphate dehydrogenase [NAD(+)] to synthesize sn-glycerol 3-phosphate. Second, the mitochondrial outer membrane enzyme glycerol-3-phosphate acyltransferase esterifies an acyl-group to the sn-1 position of sn-glycerol 3-phosphate to form 1-acyl-sn-glycerol 3-phosphate (lysophosphatidic acid or LPA). Third, the enzyme 1-acyl-sn-glycerol-3-phosphate acyltransferase converts LPA into phosphatidic acid (PA or 1,2-diacyl-sn-glycerol 3-phosphate) by esterifying an acyl-group to the sn-2 position of the glycerol backbone. PA is then transferred to the inner mitochondrial membrane to continue cardiolipin synthesis. Fourth, magnesium-dependent phosphatidate cytidylyltransferase catalyzes the conversion of PA into CDP-diacylglycerol. Fifth, CDP-diacylglycerol--glycerol-3-phosphate 3-phosphatidyltransferase synthesizes phosphatidylglycerophosphate (PGP). Sixth, phosphatidylglycerophosphatase and protein-tyrosine phosphatase dephosphorylates PGP to form phosphatidylglycerol (PG). Last, cardiolipin synthase catalyzes the synthesis of cardiolipin by transferring a phosphatidyl group from a second CDP-diacylglycerol to PG. It requires a divalent metal cation cofactor.

Proteins:
Glycerol-3-phosphate dehydrogenase [NAD(+)], cytoplasmic (GPD1, P21695); 1-Acyl-sn-glycerol-3-phosphate acyltransferase epsilon (AGPAT5, Q9NUQ2); Phosphatidate cytidylyltransferase 2 (CDS2, O95674); CDP-diacylglycerol--glycerol-3-phosphate 3-phosphatidyltransferase, mitochondrial (PGS1, Q32NB8); Phosphatidylglycerophosphatase and protein-tyrosine phosphatase 1 (PTPMT1, Q8WUK0); Cardiolipin synthase (CRLS1, Q9UJA2); Glycerol-3-phosphate acyltransferase

Genes in the diagram:
GPAM

Metabolites:
CDP-DG(15:0/15:0); Coenzyme A; Cytidine monophosphate; Cytidine triphosphate; Dihydroxyacetone phosphate; Glycerol 3-phosphate; Hydrogen Ion; LysoPA(15:0/0:0); NAD; NADH; Oleoyl-CoA; PA(15:0/15:0); PG(16:0/16:0); PGP(15:0/15:0); Phosphate; Pyrophosphate; Tetradecanoyl-CoA ; Water

Reactions among these elements:
1. Dihydroxyacetone phosphate + NADH => Glycerol 3-phosphate + NAD; enzyme: Glycerol-3-phosphate dehydrogenase [NAD(+)], cytoplasmic (GPD1)
2. CDP-DG(15:0/15:0) + Glycerol 3-phosphate => PGP(15:0/15:0) + Cytidine monophosphate; enzyme: CDP-diacylglycerol--glycerol-3-phosphate 3-phosphatidyltransferase, mitochondrial

References:
PMID 16678169, PMID 21173190, PMID 22409430, PMID 18238778, PMID 24549054, PMID 7772607, PMID 14702039, PMID 17974005